One subsystem of Staphylococcus_aureus_subsp._aureus_N315_GCF_000009645.1 (wupeng1998/PEAR), a genome-scale metabolic model of Staphylococcus aureus subsp. aureus N315: 3 reactions and 3 genes.
The model file names no subsystems; reactions are grouped by the subsystem or pathway that their identifiers have in BiGG, VMH, KEGG or MetaCyc, so a group may be only a fragment of its pathway.

reaction | equation | compartment | EC | gene rule | PMID
2-oxoisovalerate dehydrogenase (acylating; 4-methyl-2-oxopentaoate) | 4-Methyl-2-oxopentanoate + Coenzyme A + Nicotinamide adenine dinucleotide => CO2 + Isovaleryl-CoA + Nicotinamide adenine dinucleotide - reduced | cytosol | 1.2.1.25 | WP_000406838.1 and WP_000568351.1 and WP_001096633.1 | -
2-oxoisovalerate dehydrogenase (acylating; 3-methyl-2-oxobutanoate) | 3-Methyl-2-oxobutanoate + Coenzyme A + Nicotinamide adenine dinucleotide => CO2 + Isobutyryl-CoA + Nicotinamide adenine dinucleotide - reduced | cytosol | 1.2.1.25 | WP_000406838.1 and WP_000568351.1 and WP_001096633.1 | -
2-oxoisovalerate dehydrogenase (acylating; 3-methyl-2-oxopentanoate) | (S)-3-Methyl-2-oxopentanoate + Coenzyme A + Nicotinamide adenine dinucleotide => 2-Methylbutanoyl-CoA + CO2 + Nicotinamide adenine dinucleotide - reduced | cytosol | 1.2.1.25 | WP_000406838.1 and WP_000568351.1 and WP_001096633.1 | -

Subsystem: Valine, leucine and isoleucine degradation